Prostaglandin biosynthesis in Homo sapiens
Subsystem of blankName (saracardoso/Metabolic_Models), a genome-scale metabolic model of Homo sapiens. It holds 61 reactions and 39 genes.

reaction | equation | compartment | EC | gene rule | PMID
MAR01305 | arachidonate + 2 O2 => prostaglandin G2 | endoplasmic reticulum | 1.14.99.1 | PTGS2 or PTGS1 | 4521806, 4776443 Closed in the default model.
MAR01307 | 2 H+ + prostaglandin G2 => H2O + prostaglandin H2 | endoplasmic reticulum | 1.14.99.1 | PTGS2 or PTGS1 | 4514999 Closed in the default model.
MAR01308 | prostaglandin H2 => prostaglandin I2 | endoplasmic reticulum | 5.3.99.4 | PTGIS | 15115769 Closed in the default model.
MAR01313 | prostaglandin H2 => thromboxane A2 | endoplasmic reticulum | 5.3.99.5 | TBXAS1 | 7925341, 11465543
MAR01315 | H2O + thromboxane A2 => thromboxane B2 | endoplasmic reticulum | - | - | - Closed in the default model.
MAR01310 | 6-oxo-prostaglandin F1alpha => H2O + prostaglandin I2 | endoplasmic reticulum | - | - | 10534257 Closed in the default model.
MAR01317: NAD Dependent 11-Hydroxythromboxane B2 Dehydrogenase | 11-dehydro-thromboxane B2 + H+ + NADH <=> NAD+ + thromboxane B2 | cytosol | - | - | -
MAR01319 | 6-oxo-prostaglandin E1 + H+ + NADH <=> 6-oxo-prostaglandin F1alpha + NAD+ | cytosol | - | - | -
MAR01318 | 6-oxo-prostaglandin F1alpha => H2O + prostaglandin I2 | cytosol | - | - | - Closed in the default model.
MAR01320 | 6-oxo-prostaglandin F1alpha + 2 H+ + 2 NADH <=> H2O + 2 NAD+ + prostaglandin F1alpha | cytosol | - | - | -
MAR01321 | H2O + prostaglandin A2 => prostaglandin E2 | cytosol | 4.2.1.- | RPP14 or SCARF2 | 10200320, 234423 Closed in the default model.
MAR01324 | H2O + prostaglandin B2 <=> prostaglandin E2 | cytosol | - | - | 11447235
MAR01341 | H2O + prostaglandin-PGE2-glyceryl ester <=> glycerol + H+ + prostaglandin E2 | cytosol | 3.1.-.- | - | 11447235
MAR01342 | H2O + prostaglandin-PGE2-1-glyceryl ester <=> glycerol + H+ + prostaglandin E2 | cytosol | 3.1.-.- | - | 11447235
MAR01343 | H2O + prostaglandin-PGE2-3-glyceryl ester <=> glycerol + H+ + prostaglandin E2 | cytosol | 3.1.-.- | - | 11447235
MAR01347 | 2-arachidonoylglycerol + H2O <=> arachidonate + glycerol + H+ | cytosol | 3.5.1.99 | FAAH | 12023533, 11585048
MAR01346 | arachidonate + ethanolamine => anandamide + H2O | cytosol | 3.5.1.99 | FAAH | 11585048, 12023533, 12060782, 11585048
MAR01364 | arachidonate + O2- => 12-peroxy-(5Z,8Z,10E,14Z)-eicosatetraenoate + H+ | cytosol | - | - | 2123555 Closed in the default model.
MAR01365 | 12-peroxy-(5Z,8Z,10E,14Z)-eicosatetraenoate + ascorbate + O2 => 11,15-cyclo-12,14-cycloperoxy-8-hydroperoxy-(5Z,9E)-eicosadienoate + monodehydroascorbate | cytosol | - | - | 2123555
MAR01366 | 11,15-cyclo-12,14-cycloperoxy-8-hydroperoxy-(5Z,9E)-eicosadienoate + 4 H+ <=> 11,15-cyclo-8,12,14-trihydroxy-(5Z,9E)-eicosadienoic acid + H2O | cytosol | - | - | 2123555
MAR01322 | prostaglandin A2 => prostaglandin C2 | cytosol | 5.3.-.- | - | 234423 Closed in the default model.
MAR01323 | prostaglandin B2 => prostaglandin C2 | cytosol | 5.3.3.9 | - | 234423 Closed in the default model.
MAR01328 | 15-keto-prostaglandin F2alpha + H+ + NADH <=> NAD+ + prostaglandin F2alpha | cytosol | - | - | -
MAR01325 | NAD+ + prostaglandin F2alpha => H+ + NADH + prostaglandin H2 | cytosol | 1.1.1.188 | AKR1C3 | -
MAR01312 | prostaglandin H2 => prostaglandin E2 | cytosol | 5.3.99.3 | PTGES3 or PTGES2 or PTGES | 10922363 Closed in the default model.
MAR01330 | prostaglandin H2 => prostaglandin D2 | cytosol | 5.3.99.2 | PTGDS or HPGDS | - Closed in the default model.
MAR01329 | H+ + NADPH + prostaglandin D2 <=> NADP+ + prostaglandin F2alpha | cytosol | 1.1.1.188 | AKR1C3 | -
MAR01326 | NADP+ + prostaglandin F2alpha => H+ + NADPH + prostaglandin H2 | cytosol | 1.1.1.188 | AKR1C3 | 12543809, 7948008
MAR01339 | 12(S)-HHT + H+ + malonic-dialdehyde <=> prostaglandin H2 | cytosol | 5.3.99.5 | TBXAS1 | 6812567, 6440597, 11097184, 6440597
MAR01327 | NADP+ + prostaglandin F2alpha => H+ + NADPH + prostaglandin E2 | cytosol | 1.1.1.184, 1.1.1.189 | DHRS4 or CBR1 or CBR3 or AKR1C3 | -
MAR01336 | 15-dehydro-prostaglandin D2 + H+ + NADPH <=> NADP+ + prostaglandin D2 | cytosol | - | - | -
MAR01338 | 15-deoxy-delta-12,14-PGD2 + H2O <=> prostaglandin D2 | cytosol | - | - | -
MAR01383 | 9-deoxy-delta12-PGD2 + H2O <=> 2 H+ + prostaglandin D2 | cytosol | - | - | 9755286
MAR01333 | H2O + prostaglandin J2 <=> prostaglandin D2 | endoplasmic reticulum | - | - | 9755286, 10200320, 10200320, 11786541, 8521498, 8521498, 11786541
MAR01334 | 15-deoxy-PGD2 + H2O => prostaglandin D2 | cytosol | - | - | 8521498, 11786541 Closed in the default model.
MAR01335 | delta-12-prostaglandin J2 + H2O => prostaglandin D2 | endoplasmic reticulum | - | - | 9755286 Closed in the default model.
MAR01337 | 13,14-dihydro-15-keto-PGD2 <=> 15-dehydro-prostaglandin D2 + 2 H+ | cytosol | - | - | -
MAR01344 | 15-oxo-prostaglandin E2-glyceryl ester + H+ + NADPH <=> NADP+ + prostaglandin-PGE2-glyceryl ester | cytosol | 1.1.1.141 | HPGD | -
MAR01345 | H2O + prostaglandin-PGB2-glyceryl ester <=> prostaglandin-PGE2-glyceryl ester | cytosol | - | - | 11447235
MAR01350 | 2-arachidonoylglycerol + O2 => 12-hydroperoxyeicosatetraenoate-glyceryl-ester | cytosol | 1.14.99.1 | PTGS2 or PTGS1 | 12244105
MAR01370 | GSH + prostaglandin A2 <=> S-(PGA2)-glutathione | cytosol | 2.5.1.18 | MGST1 or GSTO2 or GSTP1 or MGST2 or GSTT2 or GSTZ1 or GSTT2B or GSTM1 or GSTM5 or GSTM3 or MGST3 or PTGES or GSTO1 or HPGDS or GSTM4 or GSTA4 or GSTA3 or GSTA5 or GSTK1 or GSTM2 or GSTA1 or GSTA2 | 9755286
MAR01374 | 15-deoxy-delta-12,14-PGJ2 + H2O <=> delta-12-prostaglandin J2 | cytosol | - | - | -
MAR01373 | delta-12-prostaglandin J2 <=> prostaglandin J2 | cytosol | - | - | -
MAR01332 | H2O + prostaglandin J2 => prostaglandin D2 | cytosol | - | - | 9755286, 10200320, 10200320, 11786541, 8521498, 8521498, 11786541 Closed in the default model.
MAR01367 | GSH + prostaglandin J2 <=> S-(PGJ2)-glutathione | cytosol | 1.1.1.188, 2.5.1.18 | MGST1 or GSTO2 or GSTP1 or MGST2 or GSTT2 or GSTZ1 or GSTT2B or GSTM1 or GSTM5 or GSTM3 or MGST3 or PTGES or GSTO1 or HPGDS or GSTM4 or GSTA4 or GSTA3 or GSTA5 or AKR1C3 or GSTK1 or GSTM2 or GSTA1 or GSTA2 | 9755286, 9755286
MAR01375 | 15-deoxy-prostaglandin J2 + H2O <=> prostaglandin J2 | cytosol | - | - | 10200320, 8521498, 11786541
MAR01379 | delta-12-prostaglandin J2 + GSH <=> S-(9-deoxy-delta9,12-PGD2)-glutathione | cytosol | 2.5.1.18 | MGST1 or GSTO2 or GSTP1 or MGST2 or GSTT2 or GSTZ1 or GSTT2B or GSTM1 or GSTM5 or GSTM3 or MGST3 or PTGES or GSTO1 or HPGDS or GSTM4 or GSTA4 or GSTA3 or GSTA5 or GSTK1 or GSTM2 or GSTA1 or GSTA2 | 9755286
MAR01382 | H+ + NADPH + S-(9-deoxy-delta9,12-PGD2)-glutathione <=> NADP+ + S-(11-OH-9-deoxy-delta9,12-PGD2)-glutathione | cytosol | 1.1.1.188 | AKR1C3 | 9755286
MAR01376 | 15-deoxy-prostaglandin J2 + H2O => delta-12-prostaglandin J2 | cytosol | - | - | 11786541, 8521498, 11786541, 8521498 Closed in the default model.
MAR01384 | 9-deoxy-delta12-PGD2 + GSH <=> S-(9-deoxy-delta12-PGD2)-glutathione | cytosol | 2.5.1.18 | MGST1 or GSTO2 or GSTP1 or MGST2 or GSTT2 or GSTZ1 or GSTT2B or GSTM1 or GSTM5 or GSTM3 or MGST3 or PTGES or GSTO1 or HPGDS or GSTM4 or GSTA4 or GSTA3 or GSTA5 or GSTK1 or GSTM2 or GSTA1 or GSTA2 | 9755286
MAR01387 | H+ + NADPH + S-(9-deoxy-delta12-PGD2)-glutathione <=> NADP+ + S-(11-hydroxy-9-deoxy-delta12-PGD2)-glutathione | cytosol | 1.1.1.188 | AKR1C3 | 9755286
MAR01388 | dihomo-gamma-linolenate + O2 => 15-HpETrE | cytosol | 1.13.11.33 | ALOX15 or ALOX15B | - Closed in the default model.
MAR01389 | 15(S)-HETrE + H2O => 15-HpETrE + 2 H+ | cytosol | - | - | 10617998, 1329675 Closed in the default model.
MAR01390 | dihomo-gamma-linolenate + 2 O2 => prostaglandin G1 | cytosol | 1.14.99.1 | PTGS2 or PTGS1 | 9115911, 9732298 Closed in the default model.
MAR01391 | dihomo-gamma-linolenate + 2 O2 => prostaglandin G1 | endoplasmic reticulum | 1.14.99.1 | PTGS2 or PTGS1 | 9115911, 9732298
MAR01393 | 2 H+ + prostaglandin G1 <=> H2O + prostaglandin H1 | endoplasmic reticulum | 1.14.99.1 | PTGS2 or PTGS1 | -
MAR01395 | H2O + prostaglandin A1 => prostaglandin E1 | cytosol | 4.2.1.- | RPP14 or SCARF2 | 234423 Closed in the default model.
MAR01394 | prostaglandin E1 => prostaglandin H1 | cytosol | 5.3.99.3 | PTGES3 or PTGES2 or PTGES | 9732298, 9115911 Closed in the default model.
MAR01398 | GSH + prostaglandin A1 <=> S-(PGA1)-glutathione | cytosol | 2.5.1.18 | MGST1 or GSTO2 or GSTP1 or MGST2 or GSTT2 or GSTZ1 or GSTT2B or GSTM1 or GSTM5 or GSTM3 or MGST3 or PTGES or GSTO1 or HPGDS or GSTM4 or GSTA4 or GSTA3 or GSTA5 or GSTK1 or GSTM2 or GSTA1 or GSTA2 | 9755286
MAR01401 | prostaglandin A1 => prostaglandin C1 | cytosol | 5.3.3.9 | - | 234423 Closed in the default model.
MAR01402 | prostaglandin B1 => prostaglandin C1 | cytosol | 5.3.3.9 | - | 234423 Closed in the default model.